Beta-alanine metabolism in Escherichia coli 042
Subsystem of AGORA2 Escherichia coli 042, a genome-scale metabolic model of Escherichia coli 042, version 2.01. It holds 8 reactions and 18 genes.

reaction | equation | compartment | EC | gene rule | PMID
ABUTD: Aminobutyraldehyde Dehydrogenase | 4-Aminobutanal + H2O + NAD+ → 4-Aminobutanoate + 2 H+ + NADH | cytosol | 1.2.1.-, 1.2.1.19, 1.2.1.3 | (WP_001075657.1 or WP_000153502.1 or WP_014639341.1 or WP_000115951.1) or EC042_RS08315 or (WP_000799946.1 or WP_001289165.1 or EC042_RS19695) or EC042_RS08165 | -
ABUTR: 4-Aminobutyraldehyde:nad[c]+ oxidoreductase | 4-Aminobutanal + H2O + NADP+ ⇌ 4-Aminobutanoate + 2 H+ + NADPH | cytosol | 1.2.1.3 | WP_001075657.1 or WP_000153502.1 or WP_014639341.1 or WP_000115951.1 | -
ASP1DC: Aspartate 1-Decarboxylase | L-aspartate + H+ → beta-alanine + CO2 | cytosol | 4.1.1.11, 4.1.1.15 | 216592.3.140.peg | -
BAMHH: beta-Alanyl-N(pai)-methyl-L-histidine hydrolase | Anserine + H2O ⇌ 3-Methylhistidine + beta-alanine | cytosol | - | WP_000444562.1 | -
CEBALAOR: N-(D-1-carboxyethyl)-beta-alanine:NAD+ oxidoreductase(beta-alanine-forming) | beta-Alanopine + H2O + NAD+ ⇌ beta-alanine + H+ + NADH + Pyruvate | cytosol | - | WP_001487721.1 or EC042_RS00290 | -
NABALAAH: N-Acetyl-beta-alanine amidohydrolase | H2O + N-Acetyl-beta-alanine ⇌ Acetate + beta-alanine | cytosol | - | WP_014639315.1 or EC042_RS03655 or WP_000271154.1 | -
BACOAAL: beta-Alanyl-CoA cmmonia-lyase | beta-Alanyl-CoA ⇌ H+ + Ammonium + acryloyl-CoA(4-) | cytosol | - | WP_001230090.1 or EC042_RS23120 | -
BAMPPALDOX: Beta-Aminopropion Aldehyde:NAD+ Oxidoreductase | beta-Aminopropion aldehyde + H2O + NAD+ → beta-alanine + 2 H+ + NADH | cytosol | - | (WP_014639341.1 or WP_000115951.1 or WP_000153502.1 or WP_001075657.1) or EC042_RS08165 | -